iML1515_TRBA (SchubertP/DeleteriousGenes): Reactions with no subsystem (part 92 of 92)
Organism: Escherichia coli str. K-12 substr. MG1655
7191 reactions and 153 genes.

reaction | equation | compartment | EC | gene rule | PMID
production reaction for b4476 (µmol) | 0.001 N-Formylmethionyl-tRNA [cytosol] + 0.893 GTP [cytosol] + 1.341 H2O [cytosol] + 0.059 L-Alanyl-tRNA(Ala) [cytosol] + 0.007 L-Cysteinyl-tRNA(Cys) [cytosol] + 0.008 L-Aspartyl-tRNA(Asp) [cytosol] + 0.015 L-Glutamyl-tRNA(Glu) [cytosol] + 0.025 L-Phenylalanyl-tRNA(Phe) [cytosol] + 0.051 Glycyl-tRNA(Gly) [cytosol] + 0.01 L-Histidyl-tRNA(His) [cytosol] + 0.035 L-Isoleucyl-tRNA(Ile) [cytosol] + 0.014 L-Lysine-tRNA (Lys) [cytosol] + 0.061 L-Leucyl-tRNA(Leu) [cytosol] + 0.025 L-Methionyl-tRNA (Met) [cytosol] + 0.005 L-Asparaginyl-tRNA(Asn) [cytosol] + 0.019 L-Prolyl-tRNA(Pro) [cytosol] + 0.009 L-Glutaminyl-tRNA(Gln) [cytosol] + 0.007 L-Arginyl-tRNA(Arg) [cytosol] + 0.021 L-Seryl-tRNA(Ser) [cytosol] + 0.023 L-Threonyl-tRNA(Thr) [cytosol] + 0.042 L-Valyl-tRNA(Val) [cytosol] + 0.005 L-Tryptophanyl-tRNA(Trp) [cytosol] + 0.005 L-Tyrosyl-tRNA(Tyr) [cytosol] + 0.446 ATP [cytosol] → 0.026 TRNA(Met) [cytosol] + 0.001 L-Methionine [cytosol] + 0.001 Formate [cytosol] + 0.893 GDP [cytosol] + 1.339 Phosphate [cytosol] + 1.786 H+ [cytosol] + 0.059 TRNA(Ala) [cytosol] + 0.007 TRNA(Cys) [cytosol] + 0.008 TRNA(Asp) [cytosol] + 0.015 TRNA (Glu) [cytosol] + 0.025 TRNA(Phe) [cytosol] + 0.051 TRNA(Gly) [cytosol] + 0.01 TRNA(His) [cytosol] + 0.035 TRNA(Ile) [cytosol] + 0.014 TRNA(Lys) [cytosol] + 0.061 TRNA(Leu) [cytosol] + 0.005 TRNA Asn C10H17O10PR2 [cytosol] + 0.019 TRNA(Pro) [cytosol] + 0.009 TRNA(Gln) [cytosol] + 0.007 TRNA(Arg) [cytosol] + 0.021 TRNA(Ser) [cytosol] + 0.023 TRNA(Thr) [cytosol] + 0.042 TRNA(Val) [cytosol] + 0.005 TRNA(Trp) [cytosol] + 0.005 TRNA(Tyr) [cytosol] + 0.446 capacity pm_translation [cytosol] + 0.446 ADP [cytosol] + 0.0446 capacity pm_folding [cytosol] + macromolecule b4476 (P0AC96) [inner membrane] | several | - | - | -
production reaction for b4477 (µmol) | 0.001 N-Formylmethionyl-tRNA + 0.411 GTP + 0.618 H2O + 0.036 L-Alanyl-tRNA(Ala) + 0.004 L-Cysteinyl-tRNA(Cys) + 0.009 L-Aspartyl-tRNA(Asp) + 0.01 L-Glutamyl-tRNA(Glu) + 0.006 L-Phenylalanyl-tRNA(Phe) + 0.019 Glycyl-tRNA(Gly) + 0.002 L-Histidyl-tRNA(His) + 0.015 L-Isoleucyl-tRNA(Ile) + 0.007 L-Lysine-tRNA (Lys) + 0.016 L-Leucyl-tRNA(Leu) + 0.003 L-Methionyl-tRNA (Met) + 0.003 L-Asparaginyl-tRNA(Asn) + 0.012 L-Prolyl-tRNA(Pro) + 0.013 L-Glutaminyl-tRNA(Gln) + 0.007 L-Arginyl-tRNA(Arg) + 0.008 L-Seryl-tRNA(Ser) + 0.01 L-Threonyl-tRNA(Thr) + 0.017 L-Valyl-tRNA(Val) + 0.003 L-Tryptophanyl-tRNA(Trp) + 0.005 L-Tyrosyl-tRNA(Tyr) + 0.205 ATP → 0.004 TRNA(Met) + 0.001 L-Methionine + 0.001 Formate + 0.411 GDP + 0.616 Phosphate + 0.822 H+ + 0.036 TRNA(Ala) + 0.004 TRNA(Cys) + 0.009 TRNA(Asp) + 0.01 TRNA (Glu) + 0.006 TRNA(Phe) + 0.019 TRNA(Gly) + 0.002 TRNA(His) + 0.015 TRNA(Ile) + 0.007 TRNA(Lys) + 0.016 TRNA(Leu) + 0.003 TRNA Asn C10H17O10PR2 + 0.012 TRNA(Pro) + 0.013 TRNA(Gln) + 0.007 TRNA(Arg) + 0.008 TRNA(Ser) + 0.01 TRNA(Thr) + 0.017 TRNA(Val) + 0.003 TRNA(Trp) + 0.005 TRNA(Tyr) + 0.205 capacity pm_translation + 0.205 ADP + 0.0205 capacity pm_folding + macromolecule b4477 (Q6BF16) | cytosol | - | - | -
production reaction for b4478 (µmol) | 0.001 N-Formylmethionyl-tRNA + 0.765 GTP + 1.149 H2O + 0.037 L-Alanyl-tRNA(Ala) + 0.004 L-Cysteinyl-tRNA(Cys) + 0.023 L-Aspartyl-tRNA(Asp) + 0.029 L-Glutamyl-tRNA(Glu) + 0.017 L-Phenylalanyl-tRNA(Phe) + 0.035 Glycyl-tRNA(Gly) + 0.008 L-Histidyl-tRNA(His) + 0.029 L-Isoleucyl-tRNA(Ile) + 0.021 L-Lysine-tRNA (Lys) + 0.034 L-Leucyl-tRNA(Leu) + 0.01 L-Methionyl-tRNA (Met) + 0.012 L-Asparaginyl-tRNA(Asn) + 0.021 L-Prolyl-tRNA(Pro) + 0.011 L-Glutaminyl-tRNA(Gln) + 0.019 L-Arginyl-tRNA(Arg) + 0.013 L-Seryl-tRNA(Ser) + 0.012 L-Threonyl-tRNA(Thr) + 0.026 L-Valyl-tRNA(Val) + 0.009 L-Tryptophanyl-tRNA(Trp) + 0.012 L-Tyrosyl-tRNA(Tyr) + 0.001 Magnesium + 0.382 ATP → 0.011 TRNA(Met) + 0.001 L-Methionine + 0.001 Formate + 0.765 GDP + 1.147 Phosphate + 1.53 H+ + 0.037 TRNA(Ala) + 0.004 TRNA(Cys) + 0.023 TRNA(Asp) + 0.029 TRNA (Glu) + 0.017 TRNA(Phe) + 0.035 TRNA(Gly) + 0.008 TRNA(His) + 0.029 TRNA(Ile) + 0.021 TRNA(Lys) + 0.034 TRNA(Leu) + 0.012 TRNA Asn C10H17O10PR2 + 0.021 TRNA(Pro) + 0.011 TRNA(Gln) + 0.019 TRNA(Arg) + 0.013 TRNA(Ser) + 0.012 TRNA(Thr) + 0.026 TRNA(Val) + 0.009 TRNA(Trp) + 0.012 TRNA(Tyr) + 0.382 capacity pm_translation + 0.382 ADP + 0.0382 capacity pm_folding + macromolecule b4478 (Q6BF17) | cytosol | - | - | -
production reaction for b4481 (µmol) | 0.001 N-Formylmethionyl-tRNA + 0.719 GTP + 1.08 H2O + 0.033 L-Alanyl-tRNA(Ala) + 0.005 L-Cysteinyl-tRNA(Cys) + 0.018 L-Aspartyl-tRNA(Asp) + 0.02 L-Glutamyl-tRNA(Glu) + 0.026 L-Phenylalanyl-tRNA(Phe) + 0.023 Glycyl-tRNA(Gly) + 0.01 L-Histidyl-tRNA(His) + 0.016 L-Isoleucyl-tRNA(Ile) + 0.014 L-Lysine-tRNA (Lys) + 0.042 L-Leucyl-tRNA(Leu) + 0.007 L-Methionyl-tRNA (Met) + 0.016 L-Asparaginyl-tRNA(Asn) + 0.016 L-Prolyl-tRNA(Pro) + 0.021 L-Glutaminyl-tRNA(Gln) + 0.024 L-Arginyl-tRNA(Arg) + 0.018 L-Seryl-tRNA(Ser) + 0.015 L-Threonyl-tRNA(Thr) + 0.022 L-Valyl-tRNA(Val) + 0.005 L-Tryptophanyl-tRNA(Trp) + 0.008 L-Tyrosyl-tRNA(Tyr) + 0.359 ATP → 0.008 TRNA(Met) + 0.001 L-Methionine + 0.001 Formate + 0.719 GDP + 1.078 Phosphate + 1.438 H+ + 0.033 TRNA(Ala) + 0.005 TRNA(Cys) + 0.018 TRNA(Asp) + 0.02 TRNA (Glu) + 0.026 TRNA(Phe) + 0.023 TRNA(Gly) + 0.01 TRNA(His) + 0.016 TRNA(Ile) + 0.014 TRNA(Lys) + 0.042 TRNA(Leu) + 0.016 TRNA Asn C10H17O10PR2 + 0.016 TRNA(Pro) + 0.021 TRNA(Gln) + 0.024 TRNA(Arg) + 0.018 TRNA(Ser) + 0.015 TRNA(Thr) + 0.022 TRNA(Val) + 0.005 TRNA(Trp) + 0.008 TRNA(Tyr) + 0.359 capacity pm_translation + 0.359 ADP + 0.0359 capacity pm_folding + macromolecule b4481 (P56258) | cytosol | - | - | -
production reaction for b4485 (µmol) | 0.001 N-Formylmethionyl-tRNA [cytosol] + 1.001 GTP [cytosol] + 1.503 H2O [cytosol] + 0.043 L-Alanyl-tRNA(Ala) [cytosol] + 0.005 L-Cysteinyl-tRNA(Cys) [cytosol] + 0.024 L-Aspartyl-tRNA(Asp) [cytosol] + 0.037 L-Glutamyl-tRNA(Glu) [cytosol] + 0.018 L-Phenylalanyl-tRNA(Phe) [cytosol] + 0.04 Glycyl-tRNA(Gly) [cytosol] + 0.007 L-Histidyl-tRNA(His) [cytosol] + 0.04 L-Isoleucyl-tRNA(Ile) [cytosol] + 0.021 L-Lysine-tRNA (Lys) [cytosol] + 0.063 L-Leucyl-tRNA(Leu) [cytosol] + 0.011 L-Methionyl-tRNA (Met) [cytosol] + 0.013 L-Asparaginyl-tRNA(Asn) [cytosol] + 0.021 L-Prolyl-tRNA(Pro) [cytosol] + 0.026 L-Glutaminyl-tRNA(Gln) [cytosol] + 0.039 L-Arginyl-tRNA(Arg) [cytosol] + 0.026 L-Seryl-tRNA(Ser) [cytosol] + 0.026 L-Threonyl-tRNA(Thr) [cytosol] + 0.031 L-Valyl-tRNA(Val) [cytosol] + 0.003 L-Tryptophanyl-tRNA(Trp) [cytosol] + 0.006 L-Tyrosyl-tRNA(Tyr) [cytosol] + 0.5 ATP [cytosol] → 0.012 TRNA(Met) [cytosol] + 0.001 L-Methionine [cytosol] + 0.001 Formate [cytosol] + 1.001 GDP [cytosol] + 1.501 Phosphate [cytosol] + 2.002 H+ [cytosol] + 0.043 TRNA(Ala) [cytosol] + 0.005 TRNA(Cys) [cytosol] + 0.024 TRNA(Asp) [cytosol] + 0.037 TRNA (Glu) [cytosol] + 0.018 TRNA(Phe) [cytosol] + 0.04 TRNA(Gly) [cytosol] + 0.007 TRNA(His) [cytosol] + 0.04 TRNA(Ile) [cytosol] + 0.021 TRNA(Lys) [cytosol] + 0.063 TRNA(Leu) [cytosol] + 0.013 TRNA Asn C10H17O10PR2 [cytosol] + 0.021 TRNA(Pro) [cytosol] + 0.026 TRNA(Gln) [cytosol] + 0.039 TRNA(Arg) [cytosol] + 0.026 TRNA(Ser) [cytosol] + 0.026 TRNA(Thr) [cytosol] + 0.031 TRNA(Val) [cytosol] + 0.003 TRNA(Trp) [cytosol] + 0.006 TRNA(Tyr) [cytosol] + 0.5 capacity pm_translation [cytosol] + 0.5 ADP [cytosol] + 0.05 capacity pm_folding [cytosol] + macromolecule b4485 (Q6BEX0) [inner membrane] | several | - | - | -
production reaction for b4515 (µmol) | 0.001 N-Formylmethionyl-tRNA [cytosol] + 0.075 GTP [cytosol] + 0.114 H2O [cytosol] + 0.005 L-Alanyl-tRNA(Ala) [cytosol] + 0.001 L-Cysteinyl-tRNA(Cys) [cytosol] + 0.001 L-Aspartyl-tRNA(Asp) [cytosol] + 0.003 L-Glutamyl-tRNA(Glu) [cytosol] + 0.002 L-Phenylalanyl-tRNA(Phe) [cytosol] + 0.004 Glycyl-tRNA(Gly) [cytosol] + 0.001 L-Histidyl-tRNA(His) [cytosol] + 0.003 L-Isoleucyl-tRNA(Ile) [cytosol] + 0.001 L-Lysine-tRNA (Lys) [cytosol] + 0.005 L-Leucyl-tRNA(Leu) [cytosol] + 0.001 L-Methionyl-tRNA (Met) [cytosol] + 0.001 L-Glutaminyl-tRNA(Gln) [cytosol] + 0.002 L-Seryl-tRNA(Ser) [cytosol] + 0.002 L-Threonyl-tRNA(Thr) [cytosol] + 0.002 L-Valyl-tRNA(Val) [cytosol] + 0.002 L-Tryptophanyl-tRNA(Trp) [cytosol] + 0.001 L-Tyrosyl-tRNA(Tyr) [cytosol] + 0.037 ATP [cytosol] → 0.002 TRNA(Met) [cytosol] + 0.001 L-Methionine [cytosol] + 0.001 Formate [cytosol] + 0.075 GDP [cytosol] + 0.112 Phosphate [cytosol] + 0.15 H+ [cytosol] + 0.005 TRNA(Ala) [cytosol] + 0.001 TRNA(Cys) [cytosol] + 0.001 TRNA(Asp) [cytosol] + 0.003 TRNA (Glu) [cytosol] + 0.002 TRNA(Phe) [cytosol] + 0.004 TRNA(Gly) [cytosol] + 0.001 TRNA(His) [cytosol] + 0.003 TRNA(Ile) [cytosol] + 0.001 TRNA(Lys) [cytosol] + 0.005 TRNA(Leu) [cytosol] + 0.001 TRNA(Gln) [cytosol] + 0.002 TRNA(Ser) [cytosol] + 0.002 TRNA(Thr) [cytosol] + 0.002 TRNA(Val) [cytosol] + 0.002 TRNA(Trp) [cytosol] + 0.001 TRNA(Tyr) [cytosol] + 0.037 capacity pm_translation [cytosol] + 0.037 ADP [cytosol] + 0.0037 capacity pm_folding [cytosol] + macromolecule b4515 (P56100) [inner membrane] | several | - | - | -
production reaction for b4544 (µmol) | 0.001 N-Formylmethionyl-tRNA [cytosol] + 0.223 GTP [cytosol] + 0.336 H2O [cytosol] + 0.011 L-Alanyl-tRNA(Ala) [cytosol] + 0.004 L-Cysteinyl-tRNA(Cys) [cytosol] + 0.001 L-Glutamyl-tRNA(Glu) [cytosol] + 0.004 L-Phenylalanyl-tRNA(Phe) [cytosol] + 0.008 Glycyl-tRNA(Gly) [cytosol] + 0.003 L-Histidyl-tRNA(His) [cytosol] + 0.008 L-Isoleucyl-tRNA(Ile) [cytosol] + 0.004 L-Lysine-tRNA (Lys) [cytosol] + 0.02 L-Leucyl-tRNA(Leu) [cytosol] + 0.003 L-Methionyl-tRNA (Met) [cytosol] + 0.003 L-Asparaginyl-tRNA(Asn) [cytosol] + 0.004 L-Prolyl-tRNA(Pro) [cytosol] + 0.004 L-Glutaminyl-tRNA(Gln) [cytosol] + 0.003 L-Arginyl-tRNA(Arg) [cytosol] + 0.005 L-Seryl-tRNA(Ser) [cytosol] + 0.004 L-Threonyl-tRNA(Thr) [cytosol] + 0.015 L-Valyl-tRNA(Val) [cytosol] + 0.006 L-Tryptophanyl-tRNA(Trp) [cytosol] + 0.001 L-Tyrosyl-tRNA(Tyr) [cytosol] + 0.111 ATP [cytosol] → 0.004 TRNA(Met) [cytosol] + 0.001 L-Methionine [cytosol] + 0.001 Formate [cytosol] + 0.223 GDP [cytosol] + 0.334 Phosphate [cytosol] + 0.446 H+ [cytosol] + 0.011 TRNA(Ala) [cytosol] + 0.004 TRNA(Cys) [cytosol] + 0.001 TRNA (Glu) [cytosol] + 0.004 TRNA(Phe) [cytosol] + 0.008 TRNA(Gly) [cytosol] + 0.003 TRNA(His) [cytosol] + 0.008 TRNA(Ile) [cytosol] + 0.004 TRNA(Lys) [cytosol] + 0.02 TRNA(Leu) [cytosol] + 0.003 TRNA Asn C10H17O10PR2 [cytosol] + 0.004 TRNA(Pro) [cytosol] + 0.004 TRNA(Gln) [cytosol] + 0.003 TRNA(Arg) [cytosol] + 0.005 TRNA(Ser) [cytosol] + 0.004 TRNA(Thr) [cytosol] + 0.015 TRNA(Val) [cytosol] + 0.006 TRNA(Trp) [cytosol] + 0.001 TRNA(Tyr) [cytosol] + 0.111 capacity pm_translation [cytosol] + 0.111 ADP [cytosol] + 0.0111 capacity pm_folding [cytosol] + macromolecule b4544 (Q47377) [inner membrane] | several | - | - | -
production reaction for dummy_protein_c (µmol) | 0.001 N-Formylmethionyl-tRNA + 0.746498 GTP + 1.12125 H2O + 0.0374123 L-Alanyl-tRNA(Ala) + 0.00431122 L-Cysteinyl-tRNA(Cys) + 0.0190081 L-Aspartyl-tRNA(Asp) + 0.0210335 L-Glutamyl-tRNA(Glu) + 0.0150068 L-Phenylalanyl-tRNA(Phe) + 0.0297471 Glycyl-tRNA(Gly) + 0.00840608 L-Histidyl-tRNA(His) + 0.0229225 L-Isoleucyl-tRNA(Ile) + 0.0162021 L-Lysine-tRNA (Lys) + 0.0389231 L-Leucyl-tRNA(Leu) + 0.0109442 L-Methionyl-tRNA (Met) + 0.0140335 L-Asparaginyl-tRNA(Asn) + 0.0167917 L-Prolyl-tRNA(Pro) + 0.0148723 L-Glutaminyl-tRNA(Gln) + 0.0193149 L-Arginyl-tRNA(Arg) + 0.0200533 L-Seryl-tRNA(Ser) + 0.0197309 L-Threonyl-tRNA(Thr) + 0.0278184 L-Valyl-tRNA(Val) + 0.005646 L-Tryptophanyl-tRNA(Trp) + 0.010571 L-Tyrosyl-tRNA(Tyr) + 0.372749 ATP → 0.0119442 TRNA(Met) + 0.001 L-Methionine + 0.001 Formate + 0.746498 GDP + 1.11925 Phosphate + 1.493 H+ + 0.0374123 TRNA(Ala) + 0.00431122 TRNA(Cys) + 0.0190081 TRNA(Asp) + 0.0210335 TRNA (Glu) + 0.0150068 TRNA(Phe) + 0.0297471 TRNA(Gly) + 0.00840608 TRNA(His) + 0.0229225 TRNA(Ile) + 0.0162021 TRNA(Lys) + 0.0389231 TRNA(Leu) + 0.0140335 TRNA Asn C10H17O10PR2 + 0.0167917 TRNA(Pro) + 0.0148723 TRNA(Gln) + 0.0193149 TRNA(Arg) + 0.0200533 TRNA(Ser) + 0.0197309 TRNA(Thr) + 0.0278184 TRNA(Val) + 0.005646 TRNA(Trp) + 0.010571 TRNA(Tyr) + 0.372749 capacity pm_translation + 0.372749 ADP + 0.0372749 capacity pm_folding + macromolecule dummy_protein_c | cytosol | - | - | -
production reaction for dummy_protein_im (µmol) | 0.001 N-Formylmethionyl-tRNA [cytosol] + 0.746498 GTP [cytosol] + 1.12125 H2O [cytosol] + 0.0374123 L-Alanyl-tRNA(Ala) [cytosol] + 0.00431122 L-Cysteinyl-tRNA(Cys) [cytosol] + 0.0190081 L-Aspartyl-tRNA(Asp) [cytosol] + 0.0210335 L-Glutamyl-tRNA(Glu) [cytosol] + 0.0150068 L-Phenylalanyl-tRNA(Phe) [cytosol] + 0.0297471 Glycyl-tRNA(Gly) [cytosol] + 0.00840608 L-Histidyl-tRNA(His) [cytosol] + 0.0229225 L-Isoleucyl-tRNA(Ile) [cytosol] + 0.0162021 L-Lysine-tRNA (Lys) [cytosol] + 0.0389231 L-Leucyl-tRNA(Leu) [cytosol] + 0.0109442 L-Methionyl-tRNA (Met) [cytosol] + 0.0140335 L-Asparaginyl-tRNA(Asn) [cytosol] + 0.0167917 L-Prolyl-tRNA(Pro) [cytosol] + 0.0148723 L-Glutaminyl-tRNA(Gln) [cytosol] + 0.0193149 L-Arginyl-tRNA(Arg) [cytosol] + 0.0200533 L-Seryl-tRNA(Ser) [cytosol] + 0.0197309 L-Threonyl-tRNA(Thr) [cytosol] + 0.0278184 L-Valyl-tRNA(Val) [cytosol] + 0.005646 L-Tryptophanyl-tRNA(Trp) [cytosol] + 0.010571 L-Tyrosyl-tRNA(Tyr) [cytosol] + 0.372749 ATP [cytosol] → 0.0119442 TRNA(Met) [cytosol] + 0.001 L-Methionine [cytosol] + 0.001 Formate [cytosol] + 0.746498 GDP [cytosol] + 1.11925 Phosphate [cytosol] + 1.493 H+ [cytosol] + 0.0374123 TRNA(Ala) [cytosol] + 0.00431122 TRNA(Cys) [cytosol] + 0.0190081 TRNA(Asp) [cytosol] + 0.0210335 TRNA (Glu) [cytosol] + 0.0150068 TRNA(Phe) [cytosol] + 0.0297471 TRNA(Gly) [cytosol] + 0.00840608 TRNA(His) [cytosol] + 0.0229225 TRNA(Ile) [cytosol] + 0.0162021 TRNA(Lys) [cytosol] + 0.0389231 TRNA(Leu) [cytosol] + 0.0140335 TRNA Asn C10H17O10PR2 [cytosol] + 0.0167917 TRNA(Pro) [cytosol] + 0.0148723 TRNA(Gln) [cytosol] + 0.0193149 TRNA(Arg) [cytosol] + 0.0200533 TRNA(Ser) [cytosol] + 0.0197309 TRNA(Thr) [cytosol] + 0.0278184 TRNA(Val) [cytosol] + 0.005646 TRNA(Trp) [cytosol] + 0.010571 TRNA(Tyr) [cytosol] + 0.372749 capacity pm_translation [cytosol] + 0.372749 ADP [cytosol] + 0.0372749 capacity pm_folding [cytosol] + macromolecule dummy_protein_im [inner membrane] | several | - | - | -
production reaction for dummy_protein_om (µmol) | 0.001 N-Formylmethionyl-tRNA [cytosol] + 0.746498 GTP [cytosol] + 1.12125 H2O [cytosol] + 0.0374123 L-Alanyl-tRNA(Ala) [cytosol] + 0.00431122 L-Cysteinyl-tRNA(Cys) [cytosol] + 0.0190081 L-Aspartyl-tRNA(Asp) [cytosol] + 0.0210335 L-Glutamyl-tRNA(Glu) [cytosol] + 0.0150068 L-Phenylalanyl-tRNA(Phe) [cytosol] + 0.0297471 Glycyl-tRNA(Gly) [cytosol] + 0.00840608 L-Histidyl-tRNA(His) [cytosol] + 0.0229225 L-Isoleucyl-tRNA(Ile) [cytosol] + 0.0162021 L-Lysine-tRNA (Lys) [cytosol] + 0.0389231 L-Leucyl-tRNA(Leu) [cytosol] + 0.0109442 L-Methionyl-tRNA (Met) [cytosol] + 0.0140335 L-Asparaginyl-tRNA(Asn) [cytosol] + 0.0167917 L-Prolyl-tRNA(Pro) [cytosol] + 0.0148723 L-Glutaminyl-tRNA(Gln) [cytosol] + 0.0193149 L-Arginyl-tRNA(Arg) [cytosol] + 0.0200533 L-Seryl-tRNA(Ser) [cytosol] + 0.0197309 L-Threonyl-tRNA(Thr) [cytosol] + 0.0278184 L-Valyl-tRNA(Val) [cytosol] + 0.005646 L-Tryptophanyl-tRNA(Trp) [cytosol] + 0.010571 L-Tyrosyl-tRNA(Tyr) [cytosol] + 0.372749 ATP [cytosol] → 0.0119442 TRNA(Met) [cytosol] + 0.001 L-Methionine [cytosol] + 0.001 Formate [cytosol] + 0.746498 GDP [cytosol] + 1.11925 Phosphate [cytosol] + 1.493 H+ [cytosol] + 0.0374123 TRNA(Ala) [cytosol] + 0.00431122 TRNA(Cys) [cytosol] + 0.0190081 TRNA(Asp) [cytosol] + 0.0210335 TRNA (Glu) [cytosol] + 0.0150068 TRNA(Phe) [cytosol] + 0.0297471 TRNA(Gly) [cytosol] + 0.00840608 TRNA(His) [cytosol] + 0.0229225 TRNA(Ile) [cytosol] + 0.0162021 TRNA(Lys) [cytosol] + 0.0389231 TRNA(Leu) [cytosol] + 0.0140335 TRNA Asn C10H17O10PR2 [cytosol] + 0.0167917 TRNA(Pro) [cytosol] + 0.0148723 TRNA(Gln) [cytosol] + 0.0193149 TRNA(Arg) [cytosol] + 0.0200533 TRNA(Ser) [cytosol] + 0.0197309 TRNA(Thr) [cytosol] + 0.0278184 TRNA(Val) [cytosol] + 0.005646 TRNA(Trp) [cytosol] + 0.010571 TRNA(Tyr) [cytosol] + 0.372749 capacity pm_translation [cytosol] + 0.372749 ADP [cytosol] + 0.0372749 capacity pm_folding [cytosol] + macromolecule dummy_protein_om [outer membrane] | several | - | - | -
production reaction for dummy_protein_p (µmol) | 0.001 N-Formylmethionyl-tRNA [cytosol] + 0.746498 GTP [cytosol] + 1.12125 H2O [cytosol] + 0.0374123 L-Alanyl-tRNA(Ala) [cytosol] + 0.00431122 L-Cysteinyl-tRNA(Cys) [cytosol] + 0.0190081 L-Aspartyl-tRNA(Asp) [cytosol] + 0.0210335 L-Glutamyl-tRNA(Glu) [cytosol] + 0.0150068 L-Phenylalanyl-tRNA(Phe) [cytosol] + 0.0297471 Glycyl-tRNA(Gly) [cytosol] + 0.00840608 L-Histidyl-tRNA(His) [cytosol] + 0.0229225 L-Isoleucyl-tRNA(Ile) [cytosol] + 0.0162021 L-Lysine-tRNA (Lys) [cytosol] + 0.0389231 L-Leucyl-tRNA(Leu) [cytosol] + 0.0109442 L-Methionyl-tRNA (Met) [cytosol] + 0.0140335 L-Asparaginyl-tRNA(Asn) [cytosol] + 0.0167917 L-Prolyl-tRNA(Pro) [cytosol] + 0.0148723 L-Glutaminyl-tRNA(Gln) [cytosol] + 0.0193149 L-Arginyl-tRNA(Arg) [cytosol] + 0.0200533 L-Seryl-tRNA(Ser) [cytosol] + 0.0197309 L-Threonyl-tRNA(Thr) [cytosol] + 0.0278184 L-Valyl-tRNA(Val) [cytosol] + 0.005646 L-Tryptophanyl-tRNA(Trp) [cytosol] + 0.010571 L-Tyrosyl-tRNA(Tyr) [cytosol] + 0.372749 ATP [cytosol] → 0.0119442 TRNA(Met) [cytosol] + 0.001 L-Methionine [cytosol] + 0.001 Formate [cytosol] + 0.746498 GDP [cytosol] + 1.11925 Phosphate [cytosol] + 1.493 H+ [cytosol] + 0.0374123 TRNA(Ala) [cytosol] + 0.00431122 TRNA(Cys) [cytosol] + 0.0190081 TRNA(Asp) [cytosol] + 0.0210335 TRNA (Glu) [cytosol] + 0.0150068 TRNA(Phe) [cytosol] + 0.0297471 TRNA(Gly) [cytosol] + 0.00840608 TRNA(His) [cytosol] + 0.0229225 TRNA(Ile) [cytosol] + 0.0162021 TRNA(Lys) [cytosol] + 0.0389231 TRNA(Leu) [cytosol] + 0.0140335 TRNA Asn C10H17O10PR2 [cytosol] + 0.0167917 TRNA(Pro) [cytosol] + 0.0148723 TRNA(Gln) [cytosol] + 0.0193149 TRNA(Arg) [cytosol] + 0.0200533 TRNA(Ser) [cytosol] + 0.0197309 TRNA(Thr) [cytosol] + 0.0278184 TRNA(Val) [cytosol] + 0.005646 TRNA(Trp) [cytosol] + 0.010571 TRNA(Tyr) [cytosol] + 0.372749 capacity pm_translation [cytosol] + 0.372749 ADP [cytosol] + 0.0372749 capacity pm_folding [cytosol] + macromolecule dummy_protein_p [periplasm] | several | - | - | -